Generated from BioCyc Pathway/Genome Database (SystemsBioinformatics/pub-data), a genome-scale metabolic model of Lactiplantibacillus plantarum WCFS1: subsystems with one or two reactions

HOMOSER-METSYN-PWY, PWY-5347, METSYN-PWY
- L-homoserine + succinyl-CoA -> O-succinyl-L-homoserine + CoA in the CCO-CYTOSOL. Succinyl-CoA:L-homoserine O-succinyltransferase (EC 2.3.1.46), encoded by lp_2537. BIOCYC: HOMSUCTRAN-RXN
- L-cystathionine -> 2-aminoprop-2-enoate + L-homocysteine in the CCO-CYTOSOL. RXN-15131, encoded by (lp_2751) or (lp_2888) or (lp_3517) or (lp_0255). BIOCYC: RXN-15131

guanine and guanosine salvage II
- guanosine + H2O -> guanine + D-ribofuranose in the CCO-CYTOSOL. Guanosine ribohydrolase (EC 3.2.2.1), encoded by (lp_2591) or (lp_0363). BIOCYC: RXN0-366

D-mannose degradation I
- D-mannopyranose 6-phosphate -> beta-D-fructofuranose 6-phosphate in the CCO-CYTOSOL. D-mannose-6-phosphate aldose-ketose-isomerase (EC 5.3.1.8), encoded by lp_2384. BIOCYC: MANNPISOM-RXN

GLYSYN-PWY, SER-GLYSYN-PWY, PWY-2161
- L-serine + a tetrahydrofolate <-> glycine + a 5,10-methylenetetrahydrofolate + H2O in the CCO-CYTOSOL. 5,10-Methylenetetrahydrofolate:glycine hydroxymethyltransferase (EC 2.1.2.1), encoded by lp_2375. BIOCYC: GLYOHMETRANS-RXN

PWY-7183, PWY-7208
- 5-phospho-alpha-D-ribose 1-diphosphate + uracil -> UMP + diphosphate in the CCO-CYTOSOL. UMP:pyrophosphate phosphoribosyltransferase (EC 2.4.2.9), encoded by lp_2374. BIOCYC: URACIL-PRIBOSYLTRANS-RXN

ATP biosynthesis
- ADP [CCO-IN] + phosphate [CCO-IN] + 4 H+ [CCO-OUT] <-> ATP [CCO-IN] + H2O [CCO-IN] + 3 H+ [CCO-IN]. ATP synthase (four protons for one ATP) (EC 3.6.3.14), no gene assigned. BIOCYC: ATPSYN-RXN

L-cysteine biosynthesis VI (reverse transsulfuration)
- L-serine + L-homocysteine -> L-cystathionine + H2O in the CCO-CYTOSOL. CYSTATHIONINE-BETA-SYNTHASE-RXN (EC 4.2.1.22), encoded by lp_0256. BIOCYC: CYSTATHIONINE-BETA-SYNTHASE-RXN

superpathway of L-aspartate and L-asparagine biosynthesis
- L-asparagine + H2O -> L-aspartate + ammonium in the CCO-CYTOSOL. L-Asparagine amidohydrolase (EC 3.5.1.1, 3.5.1.38), no gene assigned. BIOCYC: ASPARAGHYD-RXN

PWY-7226, PWY-7228, PWY-7222, PWY-6125
- GDP + a reduced thioredoxin -> dGDP + an oxidized thioredoxin + H2O in the CCO-CYTOSOL. GDPREDUCT-RXN (EC 1.17.4.1), encoded by (lp_0692) or (lp_0693). BIOCYC: GDPREDUCT-RXN
- dGDP + ATP -> dGTP + ADP in the CCO-CYTOSOL. ATP:nucleoside-diphosphate phosphatransferase (EC 2.7.4.6), encoded by lp_0242. BIOCYC: DGDPKIN-RXN

CMP phosphorylation
- CMP + ATP <-> CDP + ADP in the CCO-CYTOSOL. ATP:CMP phosphotransferase (EC 2.7.4.14, 2.7.4.25), encoded by lp_1883. BIOCYC: RXN-11832
- CDP + ATP -> CTP + ADP in the CCO-CYTOSOL. ATP:nucleoside-diphosphate phosphatransferase (EC 2.7.4.6), encoded by lp_0242. BIOCYC: CDPKIN-RXN

PWY-7227, PWY-7229, PWY-7220, PWY-6126
- a reduced thioredoxin + ADP -> dADP + an oxidized thioredoxin + H2O in the CCO-CYTOSOL. ADPREDUCT-RXN (EC 1.17.4.1), encoded by (lp_0692) or (lp_0693). BIOCYC: ADPREDUCT-RXN
- dADP + ATP -> dATP + ADP in the CCO-CYTOSOL. ATP:nucleoside-diphosphate phosphatransferase (EC 2.7.4.6), encoded by lp_0242. BIOCYC: DADPKIN-RXN

mannitol degradation I
- D-mannitol 1-phosphate + NAD+ -> NADH + beta-D-fructofuranose 6-phosphate + H+ in the CCO-CYTOSOL. D-Mannitol-1-phosphate:NAD+ 5-oxidoreductase (EC 1.1.1.17), encoded by lp_0233. BIOCYC: MANNPDEHYDROG-RXN

thiamine salvage III
- thiamine + ATP -> thiamine diphosphate + AMP + H+ in the CCO-CYTOSOL. ATP:thiamin pyrophosphotransferase (EC 2.7.6.2), encoded by lp_1622. BIOCYC: THIAMIN-PYROPHOSPHOKINASE-RXN

L-glutamine biosynthesis I
- ammonium + L-glutamate + ATP -> L-glutamine + phosphate + ADP + H+ in the CCO-CYTOSOL. L-Glutamate:ammonia ligase (ADP-forming) (EC 6.3.1.2), encoded by lp_1581. BIOCYC: GLUTAMINESYN-RXN

xanthine and xanthosine salvage
- xanthosine + phosphate -> alpha-D-ribose-1-phosphate + xanthine in the CCO-CYTOSOL. Xanthosine:orthophosphate ribosyltransferase (EC 2.4.2.1), encoded by lp_0125. BIOCYC: XANTHOSINEPHOSPHORY-RXN
- 5-phospho-alpha-D-ribose 1-diphosphate + xanthine -> XMP + diphosphate in the CCO-CYTOSOL. XMP:pyrophosphate phosphoribosyltransferase (EC 2.4.2.22), encoded by lp_1139. BIOCYC: XANPRIBOSYLTRAN-RXN

guanine and guanosine salvage
- guanosine + phosphate -> alpha-D-ribose-1-phosphate + guanine in the CCO-CYTOSOL. guanosine:orthophosphate ribosyltransferase (EC 2.4.2.1, 2.4.2.15), encoded by lp_0125. BIOCYC: RXN0-5199

adenine and adenosine salvage I
- adenosine + phosphate -> alpha-D-ribose-1-phosphate + adenine in the CCO-CYTOSOL. Adenosine:orthophosphate ribosyltransferase (EC 2.4.2.1), encoded by lp_0125. BIOCYC: ADENPHOSPHOR-RXN

sulfate activation for sulfonation
- sulfate + ATP + H+ -> adenosine 5'-phosphosulfate + diphosphate in the CCO-CYTOSOL. ATP:sulfate adenylyltransferase (EC 2.7.7.4), encoded by lp_1378. BIOCYC: SULFATE-ADENYLYLTRANS-RXN
- adenosine 5'-phosphosulfate + ATP -> 3'-phosphoadenylyl-sulfate + ADP + H+ in the CCO-CYTOSOL. ATP:adenylylsulfate 3'-phosphotransferase (EC 2.7.1.25), encoded by lp_1379. BIOCYC: ADENYLYLSULFKIN-RXN

HOMOSERSYN-PWY, METSYN-PWY, PWY-5347, THRESYN-PWY, PWY-2941
- L-aspartate-semialdehyde + NADP+ + phosphate <-> L-aspartyl-4-phosphate + NADPH + H+ in the CCO-CYTOSOL. L-Aspartate-4-semialdehyde:NADP+ oxidoreductase (phosphorylating) (EC 1.2.1.11), encoded by (lp_2570) or (lp_1346). BIOCYC: ASPARTATE-SEMIALDEHYDE-DEHYDROGENASE-RXN
- L-aspartate + ATP -> L-aspartyl-4-phosphate + ADP in the CCO-CYTOSOL. ATP:L-aspartate 4-phosphotransferase (EC 2.7.2.4), encoded by (lp_2308) or (lp_0979). BIOCYC: ASPARTATEKIN-RXN

SAM-PWY, PWY-6151, PWY-I9
- L-methionine + ATP + H2O -> S-adenosyl-L-methionine + phosphate + diphosphate in the CCO-CYTOSOL. ATP:L-methione S-adenosyltransferase (EC 2.5.1.6), encoded by lp_1301. BIOCYC: S-ADENMETSYN-RXN

D-sorbitol degradation II
- D-sorbitol 6-phosphate + NAD+ -> NADH + beta-D-fructofuranose 6-phosphate + H+ in the CCO-CYTOSOL. SORB6PDEHYDROG-RXN-D-SORBITOL-6-P/NAD//FRUCTOSE-6P/NADH/PROTON.44. (EC 1.1.1.140), encoded by (lp_3623) or (lp_3657). BIOCYC: SORB6PDEHYDROG-RXN
- D-sorbitol 6-phosphate + NAD+ -> keto-D-fructose 6-phosphate + NADH + H+ in the CCO-CYTOSOL. D-glucitol-6-phosphate dehydrogenase (EC 1.1.1.140), encoded by (lp_3623) or (lp_3657). BIOCYC: SORB6PDEHYDROG-RXN

D-gluconate degradation
- D-gluconate + ATP -> D-gluconate 6-phosphate + ADP + H+ in the CCO-CYTOSOL. ATP:D-Gluconate 6-phosphotransferase (EC 2.7.1.12), encoded by lp_1250. BIOCYC: GLUCONOKIN-RXN

UDP-alpha-D-galactofuranose biosynthesis
- UDP-alpha-D-galactose -> UDP-alpha-D-galactofuranose in the CCO-CYTOSOL. UDP-D-galactopyranose furanomutase (EC 5.4.99.9), encoded by (lp_1176) or (lp_1219). BIOCYC: GALPMUT-RXN

P562-PWY, PWY-7237
- myo-inositol + NAD+ -> scyllo-inosose + NADH + H+ in the CCO-CYTOSOL. myo-Inositol:NAD+ 2-oxidoreductase (EC 1.1.1.18), encoded by lp_3606. BIOCYC: MYO-INOSITOL-2-DEHYDROGENASE-RXN

L-glutamate degradation I
- NAD+ + L-glutamate + H2O -> NADH + ammonium + 2-oxoglutarate + H+ in the CCO-CYTOSOL. L-Glutamate:NAD+ oxidoreductase (deaminating) (EC 1.4.1.2), encoded by lp_1169. BIOCYC: GLUTAMATE-DEHYDROGENASE-RXN

L-glutamate biosynthesis III
- ammonium + NADPH + 2-oxoglutarate + H+ -> NADP+ + L-glutamate + H2O in the CCO-CYTOSOL. L-Glutamate:NADP+ oxidoreductase (deaminating) (EC 1.4.1.4), encoded by lp_1169. BIOCYC: GLUTDEHYD-RXN

PWY-6599, PWY-6620
- 5-phospho-alpha-D-ribose 1-diphosphate + guanine -> GMP + diphosphate in the CCO-CYTOSOL. GMP:pyrophosphate phosphoribosyltransferase (EC 2.4.2.8), encoded by (lp_0546) or (lp_1139). BIOCYC: GUANPRIBOSYLTRAN-RXN

adenine salvage
- adenine + H2O + H+ -> hypoxanthine + ammonium in the CCO-CYTOSOL. Adenine aminohydrolase (EC 3.5.4.2), encoded by lp_3334. BIOCYC: ADENINE-DEAMINASE-RXN
- hypoxanthine + 5-phospho-alpha-D-ribose 1-diphosphate -> IMP + diphosphate in the CCO-CYTOSOL. IMP:pyrophosphate phosphoribosyltransferase (EC 2.4.2.8), encoded by (lp_0546) or (lp_1139). BIOCYC: HYPOXANPRIBOSYLTRAN-RXN

demethylmenaquinol-8 biosynthesis I
- all-trans-octaprenyl diphosphate + 2-carboxy-1,4-naphthoquinol + H+ -> demethylmenaquinol-8 + CO2 + diphosphate in the CCO-CYTOSOL. 1,4-dihydroxy-2-naphthoate octaprenyltransferase (EC 2.5.1.74), encoded by lp_1135. BIOCYC: DMK-RXN

heptaprenyl diphosphate biosynthesis
- (2E,6E)-farnesyl diphosphate + 4 isopentenyl diphosphate -> all-trans-heptaprenyl diphosphate + 4 diphosphate in the CCO-CYTOSOL. (2E,6E)-farnesyl-diphosphate:isopentenyl-diphosphate farnesyltranstransferase (adding 4 isopentenyl units) (EC 2.5.1.30), encoded by (lp_1066) or (lp_1067) or (lp_1134). BIOCYC: TRANS-HEXAPRENYLTRANSTRANSFERASE-RXN

L-malate degradation I
- (S)-malate + H+ -> (S)-lactate + CO2 in the CCO-CYTOSOL. malolactic enzyme (EC 4.1.1.101), encoded by lp_1118. BIOCYC: RXN-16819

citrate degradation
- a citryl-holo [citrate lyase acyl-carrier protein] -> oxaloacetate + an acetyl-holo [citrate lyase acyl-carrier protein] + H+ in the CCO-CYTOSOL. (3S)-citryl-CoA oxaloacetate-lyase (EC 4.1.3.34), encoded by (lp_1108) or (lp_1109). BIOCYC: CITRYLY-RXN
- citrate + an acetyl-holo [citrate lyase acyl-carrier protein] + H+ -> a citryl-holo [citrate lyase acyl-carrier protein] + acetate in the CCO-CYTOSOL. acetyl-ACP:citrate ACP transferase (EC 2.8.3.10), encoded by (lp_1108) or (lp_1109). BIOCYC: CITTRANS-RXN

PWY-6164, ARO-PWY
- D-erythrose 4-phosphate + phosphoenolpyruvate + H2O -> 3-deoxy-D-arabino-heptulosonate 7-phosphate + phosphate in the CCO-CYTOSOL. Phosphoenolpyruvate:D-erythrose-4-phosphate (EC 2.5.1.54), encoded by lp_1085. BIOCYC: DAHPSYN-RXN
- 3-deoxy-D-arabino-heptulosonate 7-phosphate -> 3-dehydroquinate + phosphate in the CCO-CYTOSOL. 3-DEHYDROQUINATE-SYNTHASE-RXN (EC 4.2.3.4), encoded by lp_1086. BIOCYC: 3-DEHYDROQUINATE-SYNTHASE-RXN

N-acetylglucosamine degradation II
- N-acetyl-D-glucosamine + ATP -> N-acetyl-D-glucosamine 6-phosphate + ADP + H+ in the CCO-CYTOSOL. D-Mannitol:NAD+ 2-oxidoreductase (EC 2.7.1.59), encoded by lp_3509. BIOCYC: N-ACETYLGLUCOSAMINE-KINASE-RXN
- N-acetyl-beta-D-glucosamine + ATP -> N-acetyl-D-glucosamine 6-phosphate + ADP + H+ in the CCO-CYTOSOL. N-ACETYLGLUCOSAMINE-KINASE-RXN-N-ACETYL-D-GLUCOSAMINE/ATP//N-ACETYL-D-GLUCOSAMINE-6-P/ADP/PROTON.66. (EC 2.7.1.59), encoded by lp_3509. BIOCYC: N-ACETYLGLUCOSAMINE-KINASE-RXN

PWY0-1312, PWY-5485
- phosphate + acetyl-CoA -> acetyl phosphate + CoA in the CCO-CYTOSOL. Acetyl-CoA:orthophosphate acetyltransferase (EC 2.3.1.8), encoded by lp_0807. BIOCYC: PHOSACETYLTRANS-RXN
- acetyl phosphate + ADP -> acetate + ATP in the CCO-CYTOSOL. ATP:acetate phosphotransferase (EC 2.7.2.1), encoded by (lp_0210) or (lp_0310) or (lp_2242). BIOCYC: ACETATEKIN-RXN

pyruvate fermentation to (R)-acetoin II
- 2 pyruvate + H+ -> (S)-2-acetolactate + CO2 in the CCO-CYTOSOL. (S)-2-acetolactate pyruvate-lyase (carboxylating) (EC 2.2.1.6), encoded by lp_1005. BIOCYC: ACETOLACTSYN-RXN
- (S)-2-acetolactate + H+ -> (R)-acetoin + CO2 in the CCO-CYTOSOL. (2S)-2-hydroxy-2-methyl-3-oxobutanoate carboxy-lyase [(3R)-3-hydroxybutan-2-one-forming] (EC 4.1.1.5), encoded by lp_2030. BIOCYC: ACETOLACTATE-DECARBOXYLASE-RXN

peptidoglycan biosynthesis I (meso-diaminopimelate containing)
- UDP-N-acetyl-alpha-D-muramoyl-L-alanyl-gamma-D-glutamyl-meso-2,6-diaminopimeloyl-D-alanyl-D-alanine + di-trans,octa-cis-undecaprenyl phosphate -> undecaprenyldiphospho-N-acetylmuramoyl-L-alanyl-gamma-D-glutamyl-meso-2,6-diaminopimeloyl-D-alanyl-D-alanine + UMP in the CCO-CYTOSOL. UDPMurAc(oyl-L-Ala-D-gamma-Glu-L-Lys-D-Ala-D-Ala):undecaprenyl- (EC 2.7.8.13), no gene assigned. BIOCYC: PHOSNACMURPENTATRANS-RXN
- UDP-N-acetyl-alpha-D-glucosamine + undecaprenyldiphospho-N-acetylmuramoyl-L-alanyl-gamma-D-glutamyl-meso-2,6-diaminopimeloyl-D-alanyl-D-alanine -> ditrans,octacis-undecaprenyldiphospho-[(N-acetyl-beta-D-glucosaminyl)-(1,4)-]-N-acetyl-alpha-D-muramoyl-L-alanyl-gamma-D-glutamyl-meso-2,6-diaminopimeloyl-D-alanyl-D-alanine + UDP + H+ in the CCO-CYTOSOL. UDP-N-acetyl-D-glucosamine:N-acetylmuramoyl-L-alanyl-D-glutamyl-meso-2,6-diaminopimelyl-D-alanyl-D-alanine-diphosphoundecaprenol 4-beta-N-acetylglucosaminlytransferase (EC 2.4.1.227), encoded by lp_2196. BIOCYC: NACGLCTRANS-RXN

L-alanine biosynthesis III
- an [L-cysteine desulfurase]-L-cysteine + L-cysteine -> an [L-cysteine desulfurase]-S-sulfanyl-L-cysteine + L-alanine in the CCO-CYTOSOL. IscS, encoded by (lp_2326) or (lp_1470) or (lp_2180). BIOCYC: RXN0-308

ASPARAGINESYN-PWY, ASPASN-PWY
- L-aspartate + ammonium + ATP -> L-asparagine + AMP + diphosphate + H+ in the CCO-CYTOSOL. L-Aspartate:ammonia ligase (AMP-forming) (EC 6.3.1.1), encoded by lp_0957. BIOCYC: ASNSYNA-RXN

pyrimidine deoxyribonucleotides biosynthesis from CTP
- dCDP + H2O -> dCMP + phosphate + H+ in the CCO-CYTOSOL. dCDP nucleotidohydrolase (EC 3.6.1.6), no gene assigned. BIOCYC: RXN-14187
- dCMP + H2O + H+ -> dUMP + ammonium in the CCO-CYTOSOL. dCMP aminohydrolase (EC 3.5.4.12), encoded by lp_0696. BIOCYC: DCMP-DEAMINASE-RXN

L-glutamate degradation IX (via 4-aminobutanoate)
- L-glutamate + H+ -> 4-aminobutanoate + CO2 in the CCO-CYTOSOL. L-Glutamate 1-carboxy-lyase (EC 4.1.1.15), encoded by lp_3420. BIOCYC: GLUTDECARBOX-RXN

di-trans,poly-cis-undecaprenyl phosphate biosynthesis
- (2E,6E)-farnesyl diphosphate + 8 isopentenyl diphosphate -> di-trans,octa-cis-undecaprenyl diphosphate + 8 diphosphate in the CCO-CYTOSOL. di-trans,poly-cis-Decaprenyl-diphosphate:isopentenyl-diphosphate (EC 2.5.1.31), encoded by lp_2051. BIOCYC: RXN-8999
- di-trans,octa-cis-undecaprenyl diphosphate + H2O -> di-trans,octa-cis-undecaprenyl phosphate + phosphate + H+ in the CCO-CYTOSOL. Undecaprenyl-diphosphate phosphohydrolase (EC 3.6.1.27), encoded by lp_3407. BIOCYC: UNDECAPRENYL-DIPHOSPHATASE-RXN

lipoate biosynthesis and incorporation II
- a [lipoyl-carrier protein]-L-lysine + octanoate + ATP -> a [lipoyl-carrier protein] N6-octanoyl-L-lysine + AMP + diphosphate + H+ in the CCO-CYTOSOL. RXN0-5098 (EC 6.3.1.20), encoded by (lp_2643) or (lp_2734) or (lp_0477). BIOCYC: RXN0-5098
- a [lipoyl-carrier protein] N6-octanoyl-L-lysine + an [Fe-S] cluster scaffold protein carrying a [4Fe-4S]+2 cluster + 6 a reduced ferredoxin [iron-sulfur] cluster + 2 S-adenosyl-L-methionine + 6 H+ -> a [lipoyl-carrier protein] N6-dihydrolipoyl-L-lysine + an [Fe-S] cluster scaffold protein + 2 sulfide(2-) + 6 an oxidized ferredoxin [iron-sulfur] cluster + 2 5'-deoxyadenosine + 4 Fe2+ + 2 L-methionine in the CCO-CYTOSOL. LS (EC 2.8.1.8), no gene assigned. BIOCYC: RXN0-949

pyruvate fermentation to acetate IV
- pyruvate + CoA -> formate + acetyl-CoA in the CCO-CYTOSOL. Acetyl-CoA:formate C-acetyltransferase (EC 2.3.1.54), encoded by (lp_2598) or (lp_3313). BIOCYC: PYRUVFORMLY-RXN

fructose degradation
- beta-D-fructofuranose 1-phosphate + ATP -> beta-D-fructose 1,6-bisphosphate + ADP + H+ in the CCO-CYTOSOL. 1PFRUCTPHOSN-RXN (EC 2.7.1.56), encoded by lp_2096. BIOCYC: 1PFRUCTPHOSN-RXN

PWY-6610, P121-PWY
- adenine + 5-phospho-alpha-D-ribose 1-diphosphate -> AMP + diphosphate in the CCO-CYTOSOL. AMP:pyrophosphate phosphoribosyltransferase (EC 2.4.2.7), encoded by lp_2086. BIOCYC: ADENPRIBOSYLTRAN-RXN

PWY-6537, 4AMINOBUTMETAB-PWY
- succinate semialdehyde + NADP+ + H2O -> succinate + NADPH + 2 H+ in the CCO-CYTOSOL. Succinate-semialdehyde:NADP+ oxidoreductase (EC 1.2.1.79), encoded by lp_3092. BIOCYC: SUCCSEMIALDDEHYDROG-RXN

PWY-7344, PWY-7622
- UDP-alpha-D-glucose <-> UDP-alpha-D-galactose in the CCO-CYTOSOL. UDPglucose 4-epimerase (EC 5.1.3.2), encoded by (lp_3481) or (lp_0709). BIOCYC: UDPGLUCEPIM-RXN

PWY-6535, 4AMINOBUTMETAB-PWY
- succinate semialdehyde + NAD+ + H2O -> succinate + NADH + 2 H+ in the CCO-CYTOSOL. Succinate-semialdehyde:NAD+ oxidoreductase (EC 1.2.1.24), encoded by lp_3092. BIOCYC: SUCCINATE-SEMIALDEHYDE-DEHYDROGENASE-RXN

PWY-7222, PWY-6125
- a reduced NrdH glutaredoxin-like protein + GDP -> an oxidized NrdH glutaredoxin-like protein + dGDP + H2O in the CCO-CYTOSOL. RXN0-748 (EC 1.17.4.1), encoded by (lp_0692) or (lp_0693). BIOCYC: RXN0-748
- formate + GTP + H+ -> CO2 + dGTP + H2O in the CCO-CYTOSOL. RXN0-746 (EC 1.1.98.6), encoded by lp_2932. BIOCYC: RXN0-746

PWY-7220, PWY-6126
- a reduced NrdH glutaredoxin-like protein + ADP -> an oxidized NrdH glutaredoxin-like protein + dADP + H2O in the CCO-CYTOSOL. RXN0-747 (EC 1.17.4.1), encoded by (lp_0692) or (lp_0693). BIOCYC: RXN0-747
- formate + ATP + H+ -> dATP + CO2 + H2O in the CCO-CYTOSOL. RXN0-745 (EC 1.1.98.6), encoded by lp_2932. BIOCYC: RXN0-745

pyrimidine deoxyribonucleotide phosphorylation
- dCMP + ATP -> dCDP + ADP in the CCO-CYTOSOL. ATP:CMP phosphotransferase (EC 2.7.4.13, 2.7.4.14, 2.7.4.25), encoded by lp_1883. BIOCYC: RXN-7913

acyl carrier protein activation
- a soluble apo-[acyl-carrier protein] + CoA -> a soluble holo-[acyl-carrier protein] + adenosine 3',5'-bisphosphate + H+ in the CCO-CYTOSOL. HOLO-ACP-SYNTH-RXN-apo-ACP/CO-A//3-5-ADP/holo-ACP/PROTON.38. (EC 2.7.8.7), encoded by (lp_0522) or (lp_0582). BIOCYC: HOLO-ACP-SYNTH-RXN
- all apo-acyl carrier proteins + CoA -> all holo-acyl carrier proteins + adenosine 3',5'-bisphosphate + H+ in the CCO-CYTOSOL. CoA:apo-[acyl-carrier-protein] pantetheinephosphotransferase (EC 2.7.8.7), encoded by (lp_0522) or (lp_0582). BIOCYC: HOLO-ACP-SYNTH-RXN

HOMOSER-THRESYN-PWY, THRESYN-PWY
- L-homoserine + ATP -> O-phospho-L-homoserine + ADP + H+ in the CCO-CYTOSOL. ATP:L-homoserine O-phosphotransferase (EC 2.7.1.39), encoded by lp_0572. BIOCYC: HOMOSERKIN-RXN
- O-phospho-L-homoserine + H2O -> L-threonine + phosphate in the CCO-CYTOSOL. O-Phospho-L-homoserine phospho-lyase (adding water) (EC 4.2.3.1), encoded by lp_2758. BIOCYC: THRESYN-RXN

HOMOSERSYN-PWY, METSYN-PWY, PWY-5347, THRESYN-PWY
- L-aspartate-semialdehyde + NADPH + H+ -> NADP+ + L-homoserine in the CCO-CYTOSOL. HOMOSERDEHYDROG-RXN-HOMO-SER/NADP//L-ASPARTATE-SEMIALDEHYDE/NADPH/PROTON.53. (EC 1.1.1.3), encoded by (lp_2535) or (lp_0571). BIOCYC: HOMOSERDEHYDROG-RXN
- L-aspartate-semialdehyde + NADH + H+ -> NAD+ + L-homoserine in the CCO-CYTOSOL. HOMOSERDEHYDROG-RXN-HOMO-SER/NAD//L-ASPARTATE-SEMIALDEHYDE/NADH/PROTON.51. (EC 1.1.1.3), encoded by (lp_2535) or (lp_0571). BIOCYC: HOMOSERDEHYDROG-RXN

GLUTDEG-PWY, ASPASN-PWY
- L-aspartate <-> fumarate + ammonium in the CCO-CYTOSOL. L-Aspartate ammonia-lyase (EC 4.3.1.1), encoded by lp_2830. BIOCYC: ASPARTASE-RXN

D-serine degradation
- D-serine -> 2-aminoprop-2-enoate + H2O in the CCO-CYTOSOL. RXN-15581, encoded by lp_2776. BIOCYC: RXN-15581

GLUTAMINDEG-PWY, HISTSYN-PWY, PWY-7176, PWY-7208, PWY-7221, PWY-7228, PWY-6125, PWY-5686, PWY0-162, PWY-7211
- L-glutamine + H2O -> ammonium + L-glutamate in the CCO-CYTOSOL. L-Glutamine amidohydrolase (EC 3.5.1.2, 3.5.1.38), encoded by (lp_2554) or (lp_0481) or (lp_0914) or (lp_0526) or (lp_0527) or (lp_1783) or (lp_1784). BIOCYC: GLUTAMIN-RXN

folate polyglutamylation
- formate + a tetrahydrofolate + ATP <-> a 10-formyltetrahydrofolate + phosphate + ADP in the CCO-CYTOSOL. Formate:tetrahydrofolate ligase (ADP-forming) (EC 6.3.4.3), encoded by lp_1779. BIOCYC: FORMATETHFLIG-RXN

PWY-6151, HOMOSER-METSYN-PWY, PWY-5347, METSYN-PWY
- 5-methyltetrahydropteroyl tri-L-glutamate + L-homocysteine -> tetrahydropteroyl tri-L-glutamate + L-methionine in the CCO-CYTOSOL. 5-methyltetrahydropteroyltri-L-glutamate:L-homocysteine S-methyltransferase (EC 2.1.1.14), encoded by (lp_1856) or (lp_2718). BIOCYC: HOMOCYSMET-RXN

GLUTDEG-PWY, ASPARTATESYN-PWY, ASPASN-PWY, PWY-5347, THRESYN-PWY, ASPARTATE-DEG1-PWY
- L-aspartate + 2-oxoglutarate <-> oxaloacetate + L-glutamate in the CCO-CYTOSOL. L-Aspartate:2-oxoglutarate aminotransferase (EC 2.6.1.1), encoded by lp_1739. BIOCYC: ASPAMINOTRANS-RXN

PWY0-1535, SERDEG-PWY, HOMOSER-METSYN-PWY, PWY-5347, METSYN-PWY
- 2-aminoprop-2-enoate -> 2-iminopropanoate in the CCO-CYTOSOL. RXN-15124, no gene assigned. BIOCYC: RXN-15124
- 2-iminopropanoate + H2O -> ammonium + pyruvate in the CCO-CYTOSOL. RXN-15127 (EC 3.5.99.10), no gene assigned. BIOCYC: RXN-15127

L-serine degradation
- L-serine -> 2-aminoprop-2-enoate + H2O in the CCO-CYTOSOL. L-Serine hydro-lyase (deaminating), encoded by (lp_0505) or (lp_0506). BIOCYC: RXN-15125

PWY-I9, HOMOSER-METSYN-PWY, PWY-5347, METSYN-PWY
- L-cysteine + O-succinyl-L-homoserine <-> succinate + L-cystathionine + H+ in the CCO-CYTOSOL. 4-O-succinyl-L-homoserine:L-cysteine S-(3-amino-3-carboxypropyl)transferase (EC 2.5.1.48), encoded by lp_2634. BIOCYC: O-SUCCHOMOSERLYASE-RXN

PWY-6535, PWY-6536, PWY-6537, 4AMINOBUTMETAB-PWY
- 4-aminobutanoate + 2-oxoglutarate -> succinate semialdehyde + L-glutamate in the CCO-CYTOSOL. 4-Aminobutanoate:2-oxoglutarate aminotransferase (EC 2.6.1.19), encoded by lp_1721. BIOCYC: GABATRANSAM-RXN

lipoate salvage I
- (R)-lipoate + ATP + H+ -> (lipoyl)adenylate + diphosphate in the CCO-CYTOSOL. ATP:lipoate adenylyltransferase, encoded by (lp_2643) or (lp_2734) or (lp_0477). BIOCYC: RXN-8654
- (lipoyl)adenylate + a [lipoyl-carrier protein]-L-lysine -> a [lipoyl-carrier protein]-N6-lipoyl-L-lysine + AMP + 2 H+ in the CCO-CYTOSOL. ATP:lipoate adenylyltransferase, encoded by (lp_2643) or (lp_2734) or (lp_0477). BIOCYC: RXN-8655

cyclopropane fatty acid (CFA) biosynthesis
- a [phospholipid] olefinic fatty acid + S-adenosyl-L-methionine -> a [phospholipid] cyclopropane fatty acid + S-adenosyl-L-homocysteine + H+ in the CCO-CYTOSOL. 2.1.1.79-RXN, encoded by (lp_3174) or (lp_1696). BIOCYC: 2.1.1.79-RXN